Pyruvate metabolism in Haemophilus influenzae Rd KW20
Subsystem of EMBL GEMs Haemophilus influenzae Rd KW20, a genome-scale metabolic model of Haemophilus influenzae Rd KW20. It holds 7 reactions and 9 genes.
The model file names no subsystems; reactions are grouped by the subsystem or pathway that their identifiers have in BiGG, VMH, KEGG or MetaCyc, so a group may be only a fragment of its pathway.

1. Acetate kinase (ACKr), EC 2.7.2.15
   Acetate + ATP <=> Acetyl phosphate + ADP  (cytosol)
   Genes: NP_439360.1

2. Phosphotransacetylase (PTAr), EC 2.3.1.8
   Acetyl-CoA + Phosphate <=> Acetyl phosphate + CoA  (cytosol)
   Genes: NP_439359.1

3. Alcohol dehydrogenase (ethanol) (ALCD2x), EC 1.1.1.71
   Ethanol + NAD+ <=> Acetaldehyde + H+ + NADH  (cytosol)
   Genes: NP_438353.1

4. D-Lactaldehyde NAD+ oxidoreductase (glutathione-formylating) (LALDO)
   Reduced glutathione + D-Lactaldehyde + NAD+ <=> H+ + (R)-S-Lactoylglutathione + NADH  (cytosol)
   Genes: NP_438353.1

5. D-lactate dehydrogenase (LDH_D), EC 1.1.1.28
   D-Lactate + NAD+ <=> H+ + NADH + Pyruvate  (cytosol)
   Genes: NP_438258.1 or NP_439791.1

6. Pyruvate formate lyase (PFL), EC 2.3.1.54
   CoA + Pyruvate => Acetyl-CoA + Formate  (cytosol)
   Genes: NP_438190.1 or (NP_438190.1 and NP_438347.1) or (NP_438347.1 and NP_438348.1) or (NP_438190.1 and NP_438347.1 and NP_438348.1)

7. Oxaloacetate decarboxylase (OAADC), EC 4.1.1.3
   H+ + Oxaloacetate => CO2 + Pyruvate  (cytosol)
   Genes: NP_438220.1

Genes: NP_439360.1, NP_438353.1, NP_438258.1, NP_439791.1, NP_438220.1, NP_438190.1, NP_438347.1, NP_438348.1, NP_439359.1